Phenylalanine metabolism in Pseudomonas syringae
Subsystem of Pseudomonas_syringae_pv__tomato_DC3000_SEED_model (roschlec/phdproject), a genome-scale metabolic model of Pseudomonas syringae. It holds 9 reactions and 15 genes.
The model file names no subsystems; reactions are grouped by the subsystem or pathway that their identifiers have in BiGG, VMH, KEGG or MetaCyc, so a group may be only a fragment of its pathway.

reaction | equation | compartment | EC | gene rule | PMID
2-phenylacetamide amidohydrolase | H2O + H+ + 2-Phenylacetamide ⇌ NH3 + PACT | cytosol_0 | 3.5.1.4 | fig|6666666.380013.peg.1528 or fig|6666666.380013.peg.558 | -
Phenylacetate:CoA ligase | ATP + CoA + PACT → PPi + AMP + 2 H+ + Phenylacetyl-CoA | cytosol_0 | 6.2.1.30 | fig|6666666.380013.peg.3106 | -
L Phenylalanine tetrahydrobiopterin oxygen oxidoreductase 4 hydroxylating | O2 + L-Phenylalanine + Tetrahydrobiopterin → H2O + L-Tyrosine + Dihydrobiopterin | cytosol_0 | 1.14.16.1 | fig|6666666.380013.peg.1915 | -
L phenylalanine carboxy lyase phenylethylamine forming | L-Phenylalanine + H+ → CO2 + Phenethylamine | cytosol_0 | 4.1.1.28, 4.1.1.53 | fig|6666666.380013.peg.1595 | -
(S)-3-hydroxyacyl-CoA:NAD+ oxidoreductase | NAD + 4 H+ + (3S)-3-Hydroxyadipyl-CoA ⇌ NADH + 3-Oxoadipyl-CoA | cytosol_0 | 1.1.1.157, 1.1.1.35 | (fig|6666666.380013.peg.3727 and unknown gene) or fig|6666666.380013.peg.3727 | -
4 hydroxy 2 oxopentanoate pyruvate lyase acetaldehyde forming | Pyruvate + Acetaldehyde ⇌ 4-Hydroxy-2-oxovalerate | cytosol_0 | 4.1.3.39 | fig|6666666.380013.peg.3390 or fig|6666666.380013.peg.3390 | -
L phenylalanine ammonia lyase trans cinnamate forming | L-Phenylalanine ⇌ NH3 + (E)-Cinnamate | cytosol_0 | 4.3.1.24, 4.3.1.25, 4.3.1.5 | fig|6666666.380013.peg.5603 or fig|6666666.380013.peg.5602 | -
L-Phenylalanine:2-oxoglutarate aminotransferase | 2-Oxoglutarate + L-Phenylalanine ⇌ L-Glutamate + Phenylpyruvate | cytosol_0 | 2.6.1.1, 2.6.1.5, 2.6.1.57 | (fig|6666666.380013.peg.5669 or fig|6666666.380013.peg.2273) or (fig|6666666.380013.peg.4708 and unknown gene) or (fig|6666666.380013.peg.2273 or fig|6666666.380013.peg.2133) | -
Phenylpyruvate:oxygen oxidoreductase (hydroxylating,decarboxylating) | O2 + Phenylpyruvate → CO2 + 2-Hydroxyphenylacetate | cytosol_0 | 1.13.11.27 | (fig|6666666.380013.peg.2470 or fig|6666666.380013.peg.3765) or (fig|6666666.380013.peg.3765 or fig|6666666.380013.peg.2470) | -